Bordetella_SEED_model (cristalzucsd/Achromobacter_xylosoxidans): Pyrimidine metabolism
Organism: Achromobacter
40 reactions and 37 genes.
The model file names no subsystems; reactions are grouped by the subsystem or pathway that their identifiers have in BiGG, VMH, KEGG or MetaCyc, so a group may be only a fragment of its pathway.

1. ATP CMP phosphotransferase (R_rxn00364_c0), EC 2.7.4.14, 2.7.4.25
   H+ + ATP + CMP <-> ADP + CDP  (cytosol_0)
   Genes: fig or 222.273.peg.1563
   Note: PROTEIN_ASSOCIATION:fig|222.273.peg.1563

2. 2 Deoxycytidine diphosphate oxidized thioredoxin 2 oxidoreductase (R_rxn06076_c0), EC 1.17.4.1
   CDP + trdrd -> H2O + dCDP + trdox  (cytosol_0)
   Genes: fig or 222.273.peg.679 or fig or 222.273.peg.680
   Note: PROTEIN_ASSOCIATION:(fig|222.273.peg.679 or fig|222.273.peg.680)

3. ATP dCDP phosphotransferase (R_rxn01673_c0), EC 2.7.4.6
   ATP + dCDP <-> ADP + dCTP  (cytosol_0)
   Genes: fig or 222.273.peg.2097
   Note: PROTEIN_ASSOCIATION:fig|222.273.peg.2097

4. dCTP aminohydrolase (R_rxn01672_c0), EC 3.5.4.13
   H+ + H2O + dCTP -> NH3 + dUTP  (cytosol_0)
   Genes: fig or 222.273.peg.5395
   Note: PROTEIN_ASSOCIATION:fig|222.273.peg.5395

5. ATP dUDP phosphotransferase (R_rxn01678_c0), EC 2.7.4.6
   ATP + dUDP <-> ADP + dUTP  (cytosol_0)
   Genes: fig or 222.273.peg.2097
   Note: PROTEIN_ASSOCIATION:fig|222.273.peg.2097

6. dUTP nucleotidohydrolase (R_rxn01519_c0), EC 3.6.1.19, 3.6.1.23
   H2O + dUTP -> PPi + 2 H+ + dUMP  (cytosol_0)
   Genes: fig or 222.273.peg.4431
   Note: PROTEIN_ASSOCIATION:fig|222.273.peg.4431

7. ATP dUMP phosphotransferase (R_rxn01517_c0), EC 2.7.4.4, 2.7.4.9
   H+ + ATP + dUMP <-> ADP + dUDP  (cytosol_0)
   Genes: fig or 222.273.peg.2647 or fig or 222.273.peg.3225
   Note: PROTEIN_ASSOCIATION:(fig|222.273.peg.2647 or fig|222.273.peg.3225)

8. 2 Deoxyuridine 5 monophosphate phosphohydrolase (R_rxn01521_c0), EC 3.1.3.5
   H2O + dUMP -> Phosphate + Deoxyuridine  (cytosol_0)
   Genes: fig or 222.273.peg.313
   Note: PROTEIN_ASSOCIATION:fig|222.273.peg.313

9. 5 10 Methylenetetrahydrofolate dUMP C methyltransferase (R_rxn01520_c0), EC 2.1.1.45
   5-10-Methylenetetrahydrofolate + dUMP -> Dihydrofolate + dTMP  (cytosol_0)
   Genes: fig or 222.273.peg.5367
   Note: PROTEIN_ASSOCIATION:fig|222.273.peg.5367

10. Thymidylate 5 phosphohydrolase (R_rxn01145_c0), EC 3.1.3.35, 3.1.3.5
   H2O + dTMP -> Phosphate + Thymidine  (cytosol_0)
   Genes: fig or 222.273.peg.313
   Note: PROTEIN_ASSOCIATION:fig|222.273.peg.313

11. ATP dTMP phosphotransferase (R_rxn01513_c0), EC 2.7.4.12, 2.7.4.13, 2.7.4.9
   H+ + ATP + dTMP <-> ADP + dTDP  (cytosol_0)
   Genes: fig or 222.273.peg.2684
   Note: PROTEIN_ASSOCIATION:fig|222.273.peg.2684

12. ATP dTDP phosphotransferase (R_rxn01512_c0), EC 2.7.4.6
   ATP + dTDP <-> ADP + TTP  (cytosol_0)
   Genes: fig or 222.273.peg.2097
   Note: PROTEIN_ASSOCIATION:fig|222.273.peg.2097

13. ATP dCMP phosphotransferase (R_rxn01219_c0), EC 2.7.4.14, 2.7.4.25
   H+ + ATP + dCMP <-> ADP + dCDP  (cytosol_0)
   Genes: fig or 222.273.peg.1563
   Note: PROTEIN_ASSOCIATION:fig|222.273.peg.1563

14. NADPH oxidized thioredoxin oxidoreductase (R_rxn05289_c0), EC 1.6.4.5, 1.8.1.9
   H+ + NADPH + trdox <-> NADP + trdrd  (cytosol_0)
   Genes: fig or 222.273.peg.3318 or fig or 222.273.peg.1189 or fig or 222.273.peg.413
   Note: PROTEIN_ASSOCIATION:(fig|222.273.peg.3318 or fig|222.273.peg.1189 or fig|222.273.peg.413)

15. 2 Deoxyuridine 5 triphosphate oxydized thioredoxin 2 oxidoreductase (R_rxn05235_c0), EC 1.17.4.2
   CTP + trdrd -> H2O + dCTP + trdox  (cytosol_0)
   Genes: fig or 222.273.peg.2768
   Note: PROTEIN_ASSOCIATION:fig|222.273.peg.2768

16. 2 Deoxyuridine 5 triphosphate oxydized thioredoxin 2 oxidoreductase (R_rxn05236_c0), EC 1.17.4.2
   trdrd + UTP -> H2O + trdox + dUTP  (cytosol_0)
   Genes: fig or 222.273.peg.2768
   Note: PROTEIN_ASSOCIATION:fig|222.273.peg.2768

17. 2 Deoxyuridine 5 diphosphate oxidized thioredoxin 2 oxidoreductase (R_rxn06075_c0), EC 1.17.4.1
   UDP + trdrd -> H2O + trdox + dUDP  (cytosol_0)
   Genes: fig or 222.273.peg.679 or fig or 222.273.peg.680
   Note: PROTEIN_ASSOCIATION:(fig|222.273.peg.679 or fig|222.273.peg.680)

18. ATP CDP phosphotransferase (R_rxn00409_c0), EC 2.7.4.6
   ATP + CDP <-> ADP + CTP  (cytosol_0)
   Genes: fig or 222.273.peg.2097
   Note: PROTEIN_ASSOCIATION:fig|222.273.peg.2097

19. UTP ammonia ligase ADP forming (R_rxn00410_c0), EC 6.3.4.2
   ATP + NH3 + UTP <-> 2 H+ + ADP + Phosphate + CTP  (cytosol_0)
   Genes: fig or 222.273.peg.1459 or fig or 222.273.peg.1897
   Note: PROTEIN_ASSOCIATION:(fig|222.273.peg.1459 or fig|222.273.peg.1897)

20. CTP aminohydrolase (R_rxn00407_c0), EC 3.5.4.13
   H+ + H2O + CTP -> NH3 + UTP  (cytosol_0)
   Genes: fig or 222.273.peg.5395
   Note: PROTEIN_ASSOCIATION:fig|222.273.peg.5395

21. UTP L glutamine amido ligase ADP forming (R_rxn00412_c0), EC 6.3.4.2
   ATP + H2O + L-Glutamine + UTP -> 2 H+ + ADP + Phosphate + L-Glutamate + CTP  (cytosol_0)
   Genes: fig or 222.273.peg.1459 or fig or 222.273.peg.1897
   Note: PROTEIN_ASSOCIATION:(fig|222.273.peg.1459 or fig|222.273.peg.1897)

22. ATP UDP phosphotransferase (R_rxn00117_c0), EC 2.7.4.6
   ATP + UDP <-> ADP + UTP  (cytosol_0)
   Genes: fig or 222.273.peg.2097
   Note: PROTEIN_ASSOCIATION:fig|222.273.peg.2097

23. N Carbamoyl beta alanine amidohydrolase (R_rxn00654_c0), EC 3.5.1.6
   2 H+ + H2O + 3-Ureidopropanoate -> CO2 + NH3 + beta-Alanine  (cytosol_0)
   Genes: fig or 222.273.peg.2185
   Note: PROTEIN_ASSOCIATION:fig|222.273.peg.2185

24. 2 Deoxycytidine 5 monophosphate phosphohydrolase (R_rxn01218_c0), EC 3.1.3.-, 3.1.3.5
   H2O + dCMP -> Phosphate + Deoxycytidine  (cytosol_0)
   Genes: fig or 222.273.peg.313
   Note: PROTEIN_ASSOCIATION:fig|222.273.peg.313

25. Deoxycytidine aminohydrolase (R_rxn01800_c0), EC 3.5.4.14, 3.5.4.5
   H+ + H2O + Deoxycytidine -> NH3 + Deoxyuridine  (cytosol_0)
   Genes: fig or 222.273.peg.2550
   Note: PROTEIN_ASSOCIATION:fig|222.273.peg.2550

26. Cytosine aminohydrolase (R_rxn00717_c0), EC 3.5.4.1
   H+ + H2O + Cytosine -> NH3 + Uracil  (cytosol_0)
   Genes: fig or 222.273.peg.53 or fig or 222.273.peg.1209 or fig or 222.273.peg.49 or fig or 222.273.peg.1911
   Note: PROTEIN_ASSOCIATION:(fig|222.273.peg.53 or fig|222.273.peg.1209 or fig|222.273.peg.49 or fig|222.273.peg.1911)

27. UMP diphosphate phospho alpha D ribosyltransferase (R_rxn00711_c0), EC 2.4.2.9
   Uracil + PRPP -> PPi + H+ + UMP  (cytosol_0)
   Genes: unknown gene and fig or 222.273.peg.4934
   Note: PROTEIN_ASSOCIATION:(Unknown and fig|222.273.peg.4934)

28. Uridine 5 monophosphate phosphohydrolase (R_rxn00708_c0), EC 3.1.3.5
   H2O + UMP -> Phosphate + Uridine  (cytosol_0)
   Genes: fig or 222.273.peg.313
   Note: PROTEIN_ASSOCIATION:fig|222.273.peg.313

29. ATP UMP phosphotransferase (R_rxn00119_c0), EC 2.7.4.14, 2.7.4.22, 2.7.4.4
   H+ + ATP + UMP <-> ADP + UDP  (cytosol_0)
   Genes: fig or 222.273.peg.2647 or fig or 222.273.peg.3991 or fig or 222.273.peg.3225
   Note: PROTEIN_ASSOCIATION:(fig|222.273.peg.2647 or fig|222.273.peg.3991 or fig|222.273.peg.3225)

30. S dihydroorotate amidohydrolase (R_rxn01465_c0), EC 3.5.2.3
   H2O + S-Dihydroorotate <-> H+ + N-Carbamoyl-L-aspartate  (cytosol_0)
   Genes: (fig or 222.273.peg.640 or fig or 222.273.peg.877) or fig or 222.273.peg.322
   Note: PROTEIN_ASSOCIATION:((fig|222.273.peg.640 or fig|222.273.peg.877) or fig|222.273.peg.322)

31. Cytidine 5 monophosphate phosphohydrolase (R_rxn00363_c0), EC 3.1.3.5, 3.1.3.91
   H2O + CMP -> Phosphate + Cytidine  (cytosol_0)
   Genes: fig or 222.273.peg.313
   Note: PROTEIN_ASSOCIATION:fig|222.273.peg.313

32. ITP cytidine 5 phosphotransferase (R_rxn00707_c0), EC 2.7.1.48
   ITP + Cytidine <-> H+ + CMP + IDP  (cytosol_0)
   Genes: fig or 222.273.peg.1563
   Note: PROTEIN_ASSOCIATION:fig|222.273.peg.1563

33. Cytidine aminohydrolase (R_rxn01368_c0), EC 3.5.4.5
   H+ + H2O + Cytidine -> NH3 + Uridine  (cytosol_0)
   Genes: fig or 222.273.peg.2550
   Note: PROTEIN_ASSOCIATION:fig|222.273.peg.2550

34. 5 Methylcytosine aminohydrolase (R_rxn01025_c0), EC 3.5.4.1
   H+ + H2O + 5-Methylcytosine -> NH3 + Thymine  (cytosol_0)
   Genes: fig or 222.273.peg.1209 or fig or 222.273.peg.53 or fig or 222.273.peg.49 or fig or 222.273.peg.1911
   Note: PROTEIN_ASSOCIATION:(fig|222.273.peg.1209 or fig|222.273.peg.53 or fig|222.273.peg.49 or fig|222.273.peg.1911)

35. hydrogen carbonate L glutamine amido ligase ADP forming carbamate phosphorylating (R_rxn00414_c0), EC 6.3.5.5
   2 ATP + H2O + L-Glutamine + H2CO3 -> 2 H+ + 2 ADP + Phosphate + L-Glutamate + Carbamoylphosphate  (cytosol_0)
   Genes: fig or 222.273.peg.4786 and fig or 222.273.peg.4785
   Note: PROTEIN_ASSOCIATION:(fig|222.273.peg.4786 and fig|222.273.peg.4785)

36. carbamoyl phosphate L aspartate carbamoyltransferase (R_rxn01018_c0), EC 2.1.3.2
   L-Aspartate + Carbamoylphosphate -> H+ + Phosphate + N-Carbamoyl-L-aspartate  (cytosol_0)
   Genes: fig or 222.273.peg.639 or fig or 222.273.peg.1697
   Note: PROTEIN_ASSOCIATION:(fig|222.273.peg.639 or fig|222.273.peg.1697)

37. 3 Ureidoisobutyrate amidohydrolase (R_rxn03188_c0), EC 3.5.1.6
   2 H+ + H2O + 3-Ureidoisobutyrate -> CO2 + NH3 + 3-Aminoisobutanoate  (cytosol_0)
   Genes: fig or 222.273.peg.2185
   Note: PROTEIN_ASSOCIATION:fig|222.273.peg.2185

38. S dihydroorotate NAD plus oxidoreductase (R_rxn01361_c0), EC 1.3.1.14, 1.3.3.2
   NAD + S-Dihydroorotate -> H+ + NADH + Orotate  (cytosol_0)
   Genes: unknown gene
   Note: PROTEIN_ASSOCIATION:Unknown

39. Orotidine 5 phosphate diphosphate phospho alpha D ribosyl transferase (R_rxn01362_c0), EC 2.4.2.10
   PRPP + Orotate -> PPi + H+ + Orotidylic acid  (cytosol_0)
   Genes: fig or 222.273.peg.5780 or (fig or 222.273.peg.2635 or fig or 222.273.peg.2636)
   Note: PROTEIN_ASSOCIATION:(fig|222.273.peg.5780 or (fig|222.273.peg.2635 or fig|222.273.peg.2636))

40. orotidine 5 phosphate carboxy lyase UMP forming (R_rxn00710_c0), EC 4.1.1.23
   H+ + Orotidylic acid -> CO2 + UMP  (cytosol_0)
   Genes: fig or 222.273.peg.5291
   Note: PROTEIN_ASSOCIATION:fig|222.273.peg.5291